1679444.0 (lanl/friendlyNets): Lipopolysaccharide biosynthesis
Organism: Neoakkermansia glycaniphila
18 reactions and 10 genes.
The model file names no subsystems; reactions are grouped by the subsystem or pathway that their identifiers have in BiGG, VMH, KEGG or MetaCyc, so a group may be only a fragment of its pathway.

reaction | equation | compartment | EC | gene rule | PMID
phosphoenolpyruvate:D-arabinose-5-phosphate C-(1-carboxyvinyl)transferase (phosphate-hydrolysing, 2-carboxy-2-oxoethyl-forming) | H2O + Phosphoenolpyruvate + D-Arabinose5-phosphate -> 3-Deoxy-D-manno-octulosonate8-phosphate + Phosphate | cytosol | 2.5.1.55, 4.1.2.16 | SEH82322.1 | -
3-Deoxy-D-manno-octulosonate-8-phosphate 8-phosphohydrolase | H2O + 3-Deoxy-D-manno-octulosonate8-phosphate -> Phosphate + KDO | cytosol | 3.1.3.45 | - | -
CTP:3-deoxy-D-manno-octulosonate cytidylyltransferase | KDO + CTP -> CMP-KDO + PPi + H+ | cytosol | 2.7.7.38 | SEH73308.1 | -
CMP-3-deoxy-D-manno-oct-2-ulosonate:(KDO)-lipid IVA 3-deoxy-D-manno-oct-2-ulosonate transferase | KDO-lipid IV(A) + CMP-KDO <-> kdo2-lipid iva + CMP + H+ | cytosol | 2.4.99.13 | SEH71197.1 | -
Endotoxin Synthesis (lauroyl transferase) | kdo2-lipid iva + Dodecanoyl-ACP -> Lauroyl-KDO2-lipid IV(A) + ACP | cytosol | 2.3.1.-, 2.3.1.241 | - | -
Endotoxin Synthesis (myristoyl transferase) | Lauroyl-KDO2-lipid IV(A) + Myristoyl-ACP -> kdo2-lipid a + ACP | cytosol | 2.3.1.- | - | -
CMP-3-deoxy-D-manno-oct-2-ulosonate:lipid IVA 3-deoxy-D-manno-oct-2-ulosonate transferase | CMP-KDO + Lipid IV(A) <-> CMP + H+ + KDO-lipid IV(A) | cytosol | 2.4.99.12 | SEH71197.1 | -
(R)-3-Hydroxytetradecanoly-[acyl-carrier-protein]:UDP-N-acetyl-glucosamine 3-O-(3-hydroxytetradecanoyl)transferase | UDP-N-acetylglucosamine + H+ + HMA -> UDP-3-O-(beta-hydroxymyristoyl)-N-acetylglucosamine + ACP | cytosol | 2.3.1.129 | SEH84154.1 or SEH77178.1 | -
UDP-3-O-[(3R)-3-hydroxymyristoyl]-N-acetylglucosamine amidohydrolase | UDP-3-O-(beta-hydroxymyristoyl)-N-acetylglucosamine + H2O <-> Acetate + UDP-3-O-(beta-hydroxymyristoyl)-D-glucosamine | cytosol | 3.5.1.108 | SEH95804.1 | -
(3R)-3-hydroxymyristoyl-[acyl-carrier protein]:UDP-3-O-[(3R)-3-hydroxymyristoyl]-alpha-D-glucosamine N-acetyltransferase | UDP-3-O-(beta-hydroxymyristoyl)-D-glucosamine + HMA -> UDP-2,3-bis(3-hydroxytetradecanoyl)glucosamine + ACP | cytosol | 2.3.1.191 | SEH85728.1 | -
UDP-2,3-bis(3-hydroxytetradecanoyl)glucosamine:2,3-bis-(3-hydroxytetradecanoyl)-alpha-D-glucosaminyl-1-phosphate 2,3-bis(3-hydroxytetradecanoyl)-glucosaminyltransferase | UDP-2,3-bis(3-hydroxytetradecanoyl)glucosamine + Lipid X <-> UDP + Lipid A disaccharide | cytosol | 2.4.1.182 | SEH72811.1 | -
ATP:2,3,2',3'-tetrakis(3-hydroxytetradecanoyl)-D-glucosaminyl-beta-D-1,6-glucosaminyl-alpha-phosphate 4-O'-phosphotransferase | Lipid A disaccharide + ATP -> Lipid IV(A) + ADP + H+ | cytosol | 2.7.1.130 | SEH94054.1 | -
UDP-2,3-bis[(3R)-3-hydroxymyristoyl]-alpha-D-glucosamine 2,3-bis[(3R)-3-hydroxymyristoyl]-beta-D-glucosaminyl 1-phosphate phosphohydrolase | H2O + UDP-2,3-bis(3-hydroxytetradecanoyl)glucosamine -> 2 H+ + UMP + Lipid X | cytosol | 3.6.1.54 | SEH79785.1 | -
D-glycero-beta-D-manno-heptose-7-phosphate aldose-ketose-isomerase | Sedoheptulose7-phosphate -> D-Glycero-D-manno-heptose7-phosphate | cytosol | 5.3.1.28 | - | -
ATP:D-glycero-beta-D-manno-heptose 7-phosphate 1-phosphotransferase | D-Glycero-D-manno-heptose7-phosphate + ATP -> D-Glycero-D-manno-heptose1-7-bisphosphate + ADP + H+ | cytosol | 2.7.1.167 | - | -
D-glycero-beta-D-manno-heptose 1,7-bisphosphate 7-phosphohydrolase | H2O + D-Glycero-D-manno-heptose1-7-bisphosphate -> D-Glycero-D-manno-heptose1-phosphate + Phosphate | cytosol | 3.1.3.82 | - | -
ATP:D-glycero-beta-D-manno-heptose 1-phosphate adenylyltransferase | ATP + D-Glycero-D-manno-heptose1-phosphate -> ADP-D-glycero-D-manno-heptose + PPi | cytosol | 2.7.7.70 | - | -
ADP-D-glycero-D-manno-heptose 6-epimerase | ADP-D-glycero-D-manno-heptose -> ADP-L-glycero-D-manno-heptose | cytosol | 5.1.3.20 | - | -

Genes: SEH94054.1, SEH82322.1, SEH72811.1, SEH85728.1, SEH95804.1, SEH73308.1, SEH71197.1, SEH84154.1, SEH77178.1, SEH79785.1